Fatty acid metabolism - Pseudomyxococcus flavus
KEGG pathway pfly01212
Organism: Pseudomyxococcus flavus (Prokaryotes > Bacteria > Myxococcota > Pseudomyxococcus)
Genes are placed on KEGG's reference pathway by orthology. The organism may not use every step.
Only part of this genome's gene assignments is listed here.
Class: Pathway map

Fatty acid biosynthesis, elongation (module M00083, complete in this genome):
Step 1: Acetyl-[acyl-carrier protein] + Malonyl-[acyl-carrier protein] => Acetoacetyl-[acp]. Acetyl-[acyl-carrier protein] + Malonyl-[acyl-carrier protein] <=> Acetoacetyl-[acp] + CO2 + Acyl-carrier protein (R04355, EC 2.3.1.41). Catalysed by 3-oxoacyl-[acyl-carrier-protein] synthase I: VZL07_23555, VZL07_38110.
Step 2: Acetoacetyl-[acp] => (3R)-3-Hydroxybutanoyl-[acyl-carrier protein]. (3R)-3-Hydroxybutanoyl-[acyl-carrier protein] + NADP+ <=> Acetoacetyl-[acp] + NADPH + H+ (R04533, EC 1.1.1.100). Catalysed by 3-oxoacyl-[acyl-carrier protein] reductase: fabG (VZL07_00360), VZL07_15340.
Step 3: (3R)-3-Hydroxybutanoyl-[acyl-carrier protein] => But-2-enoyl-[acyl-carrier protein]. Reaction R04428.
Step 4: But-2-enoyl-[acyl-carrier protein] => Butyryl-[acp]. Reaction R04429 or R04430.
Step 5: Butyryl-[acp] + Malonyl-[acyl-carrier protein] => 3-Oxohexanoyl-[acp]. Butyryl-[acp] + Malonyl-[acyl-carrier protein] <=> 3-Oxohexanoyl-[acp] + CO2 + Acyl-carrier protein (R04952, EC 2.3.1.41). Catalysed by 3-oxoacyl-[acyl-carrier-protein] synthase I: VZL07_23555, VZL07_38110.
Step 6: 3-Oxohexanoyl-[acp] => (3R)-3-Hydroxyhexanoyl-[acyl-carrier protein]. (3R)-3-Hydroxyhexanoyl-[acyl-carrier protein] + NADP+ <=> 3-Oxohexanoyl-[acp] + NADPH + H+ (R04953, EC 1.1.1.100). Catalysed by 3-oxoacyl-[acyl-carrier protein] reductase: fabG, VZL07_15340.
Step 7: (3R)-3-Hydroxyhexanoyl-[acyl-carrier protein] => trans-Hex-2-enoyl-[acp]. Reaction R04954.
Step 8: trans-Hex-2-enoyl-[acp] => Hexanoyl-[acp]. Reaction R04955 or R04956.
Step 9: Hexanoyl-[acp] + Malonyl-[acyl-carrier protein] => 3-Oxooctanoyl-[acp]. Hexanoyl-[acp] + Malonyl-[acyl-carrier protein] <=> 3-Oxooctanoyl-[acp] + CO2 + Acyl-carrier protein (R04957, EC 2.3.1.41). Catalysed by 3-oxoacyl-[acyl-carrier-protein] synthase I: VZL07_23555, VZL07_38110.
Step 10: 3-Oxooctanoyl-[acp] => (3R)-3-Hydroxyoctanoyl-[acyl-carrier protein]. (3R)-3-Hydroxyoctanoyl-[acyl-carrier protein] + NADP+ <=> 3-Oxooctanoyl-[acp] + NADPH + H+ (R04536, EC 1.1.1.100). Catalysed by 3-oxoacyl-[acyl-carrier protein] reductase: fabG, VZL07_15340.
Step 11: (3R)-3-Hydroxyoctanoyl-[acyl-carrier protein] => trans-Oct-2-enoyl-[acp]. Reaction R04537.
Step 12: trans-Oct-2-enoyl-[acp] => Octanoyl-[acp]. Reaction R04958 or R04959.
Step 13: Octanoyl-[acp] + Malonyl-[acyl-carrier protein] => 3-Oxodecanoyl-[acp]. Octanoyl-[acp] + Malonyl-[acyl-carrier protein] <=> 3-Oxodecanoyl-[acp] + CO2 + Acyl-carrier protein (R04960, EC 2.3.1.41). Catalysed by 3-oxoacyl-[acyl-carrier-protein] synthase I: VZL07_23555, VZL07_38110.
Step 14: 3-Oxodecanoyl-[acp] => (3R)-3-Hydroxydecanoyl-[acyl-carrier protein]. (3R)-3-Hydroxydecanoyl-[acyl-carrier protein] + NADP+ <=> 3-Oxodecanoyl-[acp] + NADPH (R04534, EC 1.1.1.100). Catalysed by 3-oxoacyl-[acyl-carrier protein] reductase: fabG, VZL07_15340.
Step 15: (3R)-3-Hydroxydecanoyl-[acyl-carrier protein] => trans-Dec-2-enoyl-[acp]. Reaction R04535.
Step 16: trans-Dec-2-enoyl-[acp] => Decanoyl-[acp]. Reaction R04961 or R04962.
Step 17: Decanoyl-[acp] + Malonyl-[acyl-carrier protein] => 3-Oxododecanoyl-[acp]. Decanoyl-[acp] + Malonyl-[acyl-carrier protein] <=> 3-Oxododecanoyl-[acp] + CO2 + Acyl-carrier protein (R04963, EC 2.3.1.41). Catalysed by 3-oxoacyl-[acyl-carrier-protein] synthase I: VZL07_23555, VZL07_38110.
Step 18: 3-Oxododecanoyl-[acp] => (3R)-3-Hydroxydodecanoyl-[acyl-carrier protein]. (3R)-3-Hydroxydodecanoyl-[acyl-carrier protein] + NADP+ <=> 3-Oxododecanoyl-[acp] + NADPH + H+ (R04964, EC 1.1.1.100). Catalysed by 3-oxoacyl-[acyl-carrier protein] reductase: fabG, VZL07_15340.
Step 19: (3R)-3-Hydroxydodecanoyl-[acyl-carrier protein] => trans-Dodec-2-enoyl-[acp]. Reaction R04965.
Step 20: trans-Dodec-2-enoyl-[acp] => Dodecanoyl-[acyl-carrier protein]. Reaction R04724 or R04725.
Step 21: Dodecanoyl-[acyl-carrier protein] + Malonyl-[acyl-carrier protein] => 3-Oxotetradecanoyl-[acp]. Dodecanoyl-[acyl-carrier protein] + Malonyl-[acyl-carrier protein] <=> 3-Oxotetradecanoyl-[acp] + CO2 + Acyl-carrier protein (R04726, EC 2.3.1.41). Catalysed by 3-oxoacyl-[acyl-carrier-protein] synthase I: VZL07_23555, VZL07_38110.
Step 22: 3-Oxotetradecanoyl-[acp] => (3R)-3-Hydroxytetradecanoyl-[acyl-carrier protein]. (3R)-3-Hydroxytetradecanoyl-[acyl-carrier protein] + NADP+ <=> 3-Oxotetradecanoyl-[acp] + NADPH + H+ (R04566, EC 1.1.1.100). Catalysed by 3-oxoacyl-[acyl-carrier protein] reductase: fabG, VZL07_15340.
Step 23: (3R)-3-Hydroxytetradecanoyl-[acyl-carrier protein] => trans-Tetradec-2-enoyl-[acp]. Reaction R04568.
Step 24: trans-Tetradec-2-enoyl-[acp] => Tetradecanoyl-[acp]. Reaction R04966 or R04967.
Step 25: Tetradecanoyl-[acp] + Malonyl-[acyl-carrier protein] => 3-Oxohexadecanoyl-[acp]. Tetradecanoyl-[acp] + Malonyl-[acyl-carrier protein] <=> 3-Oxohexadecanoyl-[acp] + CO2 + Acyl-carrier protein (R04968, EC 2.3.1.41). Catalysed by 3-oxoacyl-[acyl-carrier-protein] synthase I: VZL07_23555, VZL07_38110.
Step 26: 3-Oxohexadecanoyl-[acp] => (3R)-3-Hydroxypalmitoyl-[acyl-carrier protein]. (3R)-3-Hydroxypalmitoyl-[acyl-carrier protein] + NADP+ <=> 3-Oxohexadecanoyl-[acp] + NADPH + H+ (R04543, EC 1.1.1.100). Catalysed by 3-oxoacyl-[acyl-carrier protein] reductase: fabG, VZL07_15340.
Step 27: (3R)-3-Hydroxypalmitoyl-[acyl-carrier protein] => trans-Hexadec-2-enoyl-[acp]. Reaction R04544.
Step 28: trans-Hexadec-2-enoyl-[acp] => Hexadecanoyl-[acp]. Reaction R04969 or R04970.

Further reactions:
- trans-Hexadec-2-enoyl-CoA <=> (S)-3-Hydroxyhexadecanoyl-CoA. (S)-3-Hydroxyhexadecanoyl-CoA <=> trans-Hexadec-2-enoyl-CoA + H2O (R04738, EC 4.2.1.17). Catalysed by 3-hydroxyacyl-CoA dehydrogenase / enoyl-CoA hydratase / 3-hydroxybutyryl-CoA epimerase: VZL07_11705.
- (S)-3-Hydroxyhexadecanoyl-CoA <=> 3-Oxopalmitoyl-CoA. (S)-3-Hydroxyhexadecanoyl-CoA + NAD+ <=> 3-Oxopalmitoyl-CoA + NADH + H+ (R04737, EC 1.1.1.35). Catalysed by 3-hydroxyacyl-CoA dehydrogenase / enoyl-CoA hydratase / 3-hydroxybutyryl-CoA epimerase: VZL07_11705.
- trans-Tetradec-2-enoyl-CoA <=> (S)-3-Hydroxytetradecanoyl-CoA. (S)-3-Hydroxytetradecanoyl-CoA <=> trans-Tetradec-2-enoyl-CoA + H2O (R04740, EC 4.2.1.17). Catalysed by 3-hydroxyacyl-CoA dehydrogenase / enoyl-CoA hydratase / 3-hydroxybutyryl-CoA epimerase: VZL07_11705.
- (S)-3-Hydroxytetradecanoyl-CoA <=> 3-Oxotetradecanoyl-CoA. (S)-3-Hydroxytetradecanoyl-CoA + NAD+ <=> 3-Oxotetradecanoyl-CoA + NADH (R04739, EC 1.1.1.35). Catalysed by 3-hydroxyacyl-CoA dehydrogenase / enoyl-CoA hydratase / 3-hydroxybutyryl-CoA epimerase: VZL07_11705.
- 2-trans-Dodecenoyl-CoA <=> (S)-3-Hydroxydodecanoyl-CoA. (S)-3-Hydroxydodecanoyl-CoA <=> 2-trans-Dodecenoyl-CoA + H2O (R04170, EC 4.2.1.17). Catalysed by 3-hydroxyacyl-CoA dehydrogenase / enoyl-CoA hydratase / 3-hydroxybutyryl-CoA epimerase: VZL07_11705.
- (S)-3-Hydroxydodecanoyl-CoA <=> 3-Oxododecanoyl-CoA. (S)-3-Hydroxydodecanoyl-CoA + NAD+ <=> 3-Oxododecanoyl-CoA + NADH + H+ (R04741, EC 1.1.1.35). Catalysed by 3-hydroxyacyl-CoA dehydrogenase / enoyl-CoA hydratase / 3-hydroxybutyryl-CoA epimerase: VZL07_11705.
- trans-Dec-2-enoyl-CoA <=> (S)-Hydroxydecanoyl-CoA. (S)-Hydroxydecanoyl-CoA <=> trans-Dec-2-enoyl-CoA + H2O (R04744, EC 4.2.1.17). Catalysed by 3-hydroxyacyl-CoA dehydrogenase / enoyl-CoA hydratase / 3-hydroxybutyryl-CoA epimerase: VZL07_11705.
- trans-Oct-2-enoyl-CoA <=> (S)-3-Hydroxyoctanoyl-CoA. (S)-3-Hydroxyoctanoyl-CoA <=> trans-Oct-2-enoyl-CoA + H2O (R04746, EC 4.2.1.17). Catalysed by 3-hydroxyacyl-CoA dehydrogenase / enoyl-CoA hydratase / 3-hydroxybutyryl-CoA epimerase: VZL07_11705.
- (S)-3-Hydroxyoctanoyl-CoA <=> 3-Oxooctanoyl-CoA. (S)-3-Hydroxyoctanoyl-CoA + NAD+ <=> 3-Oxooctanoyl-CoA + NADH + H+ (R04745, EC 1.1.1.35). Catalysed by 3-hydroxyacyl-CoA dehydrogenase / enoyl-CoA hydratase / 3-hydroxybutyryl-CoA epimerase: VZL07_11705.
- trans-Hex-2-enoyl-CoA <=> (S)-Hydroxyhexanoyl-CoA. (S)-Hydroxyhexanoyl-CoA <=> trans-Hex-2-enoyl-CoA + H2O (R04749, EC 4.2.1.17). Catalysed by 3-hydroxyacyl-CoA dehydrogenase / enoyl-CoA hydratase / 3-hydroxybutyryl-CoA epimerase: VZL07_11705.
- (S)-Hydroxyhexanoyl-CoA <=> 3-Oxohexanoyl-CoA. (S)-Hydroxyhexanoyl-CoA + NAD+ <=> 3-Oxohexanoyl-CoA + NADH + H+ (R04748, EC 1.1.1.35). Catalysed by 3-hydroxyacyl-CoA dehydrogenase / enoyl-CoA hydratase / 3-hydroxybutyryl-CoA epimerase: VZL07_11705.
- Crotonoyl-CoA <=> (S)-3-Hydroxybutanoyl-CoA. (S)-3-Hydroxybutanoyl-CoA <=> Crotonoyl-CoA + H2O (R03026, EC 4.2.1.17). Catalysed by 3-hydroxyacyl-CoA dehydrogenase / enoyl-CoA hydratase / 3-hydroxybutyryl-CoA epimerase: VZL07_11705.
- (S)-3-Hydroxybutanoyl-CoA <=> Acetoacetyl-CoA. (S)-3-Hydroxybutanoyl-CoA + NAD+ <=> Acetoacetyl-CoA + NADH + H+ (R01975, EC 1.1.1.35). Catalysed by 3-hydroxyacyl-CoA dehydrogenase / enoyl-CoA hydratase / 3-hydroxybutyryl-CoA epimerase: VZL07_11705.
- Acetyl-CoA => Malonyl-CoA. ATP + Acetyl-CoA + HCO3- <=> ADP + Orthophosphate + Malonyl-CoA (R00742, EC 6.4.1.2). Catalysed by acetyl-CoA carboxylase carboxyl transferase subunit beta: accD (VZL07_28370).
- Malonyl-CoA => Malonyl-[acyl-carrier protein]. Malonyl-CoA + Acyl-carrier protein <=> CoA + Malonyl-[acyl-carrier protein] (R01626, EC 2.3.1.39). Catalysed by [acyl-carrier-protein] S-malonyltransferase: fabD (VZL07_00365).
- Hexadecanoyl-[acp] => 3-Oxostearoyl-[acp]. Hexadecanoyl-[acp] + Malonyl-[acyl-carrier protein] <=> 3-Oxostearoyl-[acp] + Acyl-carrier protein + CO2 (R07762, EC 2.3.1.41). Catalysed by 3-oxoacyl-[acyl-carrier-protein] synthase I: VZL07_23555, VZL07_38110.
- 3-Oxostearoyl-[acp] => (3R)-3-Hydroxyoctadecanoyl-[acyl-carrier protein]. 3-Oxostearoyl-[acp] + NADPH + H+ <=> (3R)-3-Hydroxyoctadecanoyl-[acyl-carrier protein] + NADP+ (R07763, EC 1.1.1.100). Catalysed by 3-oxoacyl-[acyl-carrier protein] reductase: fabG, VZL07_15340.

Modules complete in this genome:
- Fatty acid biosynthesis, elongation (M00083)
- beta-Oxidation (M00087)
